One subsystem of YL31 (AGStecher/OMM12-Resource), a genome-scale metabolic model of Flavonifractor plautii: 6 reactions and 4 genes.

1. L-Tryptophan:2-oxoglutarate aminotransferase, EC 2.6.1.1, 2.6.1.57, 2.6.1.27
   2-Oxoglutarate + L-Tryptophan ⇌ L-Glutamate + Indolepyruvate  (cytosol)
   Genes: QQR05048_1 or QQR07658_1
   KEGG R00684; MetaNetX MNXR104947

2. L-Phenylalanine:2-oxoglutarate aminotransferase, EC 2.6.1.1, 2.6.1.57, 2.6.1.27
   2-Oxoglutarate + L-Phenylalanine ⇌ L-Glutamate + Phenylpyruvate  (cytosol)
   Genes: QQR05048_1 or QQR07658_1
   MetaNetX MNXR102631

3. 5-Hydroxy-L-tryptophan:2-oxoglutarate aminotransferase, EC 2.6.1.1, 2.6.1.57, 2.6.1.27
   2-Oxoglutarate + 5-Hydroxy-L-tryptophan ⇌ L-Glutamate + 5-Hydroxyindolepyruvate  (cytosol)
   Genes: QQR05048_1 or QQR07658_1
   MetaNetX MNXR107675

4. 3-(aryl)acrylate reductase, EC 1.3.8.15
   ETF-Reduced + (E)-Cinnamate → H+ + ETF-Oxidized + Phenylpropanoate  (cytosol)
   Genes: QQR04803_1 or QQR05667_1

5. 3-(aryl)acrylate reductase, EC 1.3.8.15
   ETF-Reduced + (2E)-3-(1H-indol-3-yl)prop-2-enoate → H+ + ETF-Oxidized + 3-(1H-indol-3-yl)propanoate  (cytosol)
   Genes: QQR04803_1 or QQR05667_1

6. 3-(aryl)acrylate reductase, EC 1.3.8.15
   ETF-Reduced + 4-Coumarate → H+ + ETF-Oxidized + Phloretate  (cytosol)
   Genes: QQR04803_1 or QQR05667_1

Subsystem: L-phenylalanine degradation VI (Stickland reaction)